HepG2model_modified (SysBioChalmers/EnzymeConstrained_humanModels): Nicotinate and nicotinamide metabolism
Organism: an organism or community that the file does not name
22 reactions and 28 genes.

1. HMR_0712, EC 1.1.1.42
   isocitrate + NADP+ => AKG + CO2 + H+ + NADPH  (peroxisome)
   Genes: IDH1 or IDH2

2. HMR_4228, EC 1.13.11.6
   3-hydroxyanthranilate + O2 => 2-amino-3-carboxymuconate semialdehyde  (cytosol)
   Genes: HAAO

3. HMR_4263, EC 3.6.1.22
   H2O + NAD+ => AMP + H+ + nicotinamide D-ribonucleotide  (cytosol)
   Genes: NUDT12

4. HMR_4262, EC 2.4.2.12
   nicotinamide D-ribonucleotide + PPi <=> nicotinamide + PRPP  (cytosol)
   Genes: NAMPT

5. HMR_8791, EC 2.4.2.1
   H+ + nicotinamide + ribose-1-phosphate <=> nicotinamide ribonucleoside + Pi  (cytosol)
   Genes: PNP

6. HMR_4265, EC 2.7.1.22
   ATP + nicotinamide ribonucleoside => ADP + H+ + nicotinamide D-ribonucleotide  (cytosol)
   Genes: NMRK1

7. HMR_4264, EC 3.1.3.5
   H+ + H2O + nicotinamide D-ribonucleotide => nicotinamide ribonucleoside + Pi  (cytosol)
   Genes: NT5C2 or NT5C3 or NT5C or NT5E or NT5C3B

8. HMR_4251, EC 2.4.2.19
   H+ + PRPP + quinolinate => CO2 + nicotinate ribonucleotide + PPi  (cytosol)
   Genes: QPRT

9. HMR_4252, EC 3.1.3.5
   H2O + nicotinate ribonucleotide => nicotinate D-ribonucleoside + Pi  (cytosol)
   Genes: NT5C2 or NT5C3 or NT5C or NT5E or NT5C3B or RBAK

10. HMR_4662, EC 2.4.2.1
   nicotinate D-ribonucleoside + Pi => H+ + nicotinate + ribose-1-phosphate  (cytosol)
   Genes: PNP

11. HMR_4254, EC 2.4.2.11
   H+ + nicotinate + PRPP <=> nicotinate ribonucleotide + PPi  (cytosol)
   Genes: NAPRT1

12. HMR_4257, EC 2.7.7.1, 2.7.7.18
   ATP + nicotinate ribonucleotide <=> deamido-NAD + PPi  (cytosol)
   Genes: NMNAT3 or NMNAT1

13. HMR_4255, EC 3.6.1.22, 3.6.1.9
   deamido-NAD + H2O => AMP + nicotinate ribonucleotide  (cytosol)
   Genes: NUDT12 or ENPP3 or ENPP1

14. HMR_4260, EC 6.3.5.1
   ATP + deamido-NAD + glutamine + H2O => AMP + glutamate + NAD+ + PPi  (cytosol)
   Genes: NADSYN1

15. HMR_4261, EC 6.3.5.1
   ATP + deamido-NAD + NH3 => AMP + NAD+ + PPi  (cytosol)
   Genes: NADSYN1

16. HMR_4269, EC 2.7.1.23
   ATP + NAD+ => ADP + NADP+  (cytosol)
   Genes: NADK or NADKD1

17. HMR_4270, EC 3.1.3.2
   H2O + NADP+ => NAD+ + Pi  (cytosol)
   Genes: ACP5 or ACP1 or ACPL2 or ACP6

18. HMR_4276, EC 2.7.7.1
   ATP + nicotinate ribonucleotide <=> deamido-NAD + PPi  (nucleus)
   Genes: NMNAT1

19. HMR_4278, EC 6.3.5.1
   ATP + deamido-NAD + NH3 => AMP + NAD+ + PPi  (nucleus)
   Genes: NADSYN1

20. HMR_7623, EC 2.4.2.31
   L-arginine + NAD+ => omega-N-(ADP-D-ribosyl)-L-arginine + H+ + nicotinamide  (cytosol)
   Genes: SIRT6 or ART4

21. HMR_7625, EC 2.4.2.31
   L-arginine + NAD+ => N(omega)-(ADP-D-ribosyl)-L-arginine + nicotinamide  (cytosol)
   Genes: SIRT6 or ART4

22. HMR_8790, EC 2.7.7.1
   ATP + H+ + nicotinamide D-ribonucleotide => NAD+ + PPi  (nucleus)
   Genes: NMNAT1

Genes: IDH1, IDH2, HAAO, QPRT, NT5C2, NT5C3, NT5C, NT5E, NT5C3B, RBAK, NAPRT1, NUDT12, ENPP3, ENPP1, NMNAT3, NMNAT1, NADSYN1, NAMPT, NMRK1, NADK, NADKD1, ACP5, ACP1, ACPL2, ACP6, PNP, SIRT6, ART4